One subsystem of Model Exported from COBRA Toolbox (emilpaulitz/PCM), a genome-scale metabolic model of an organism or community that the file does not name: 7 reactions and 10 genes.

1. hydrogen selenide:NADP+ oxidoreductase, EC 1.8.1.9
   3 NADPH + 5 H+, proton + Selenite -> 3 H2O, water + 3 NADP+ + Hydrogen selenide  (chloroplast)
   Genes: lcl_JAAGAX010000016.1_prot_KAF2289385.1_645

2. selenocystathionine L-homocysteine-lyase (deaminating), EC 4.4.1.13
   H2O, water + L-Selenocystathionine -> Ammonia + Pyruvate + Selenohomocysteine  (chloroplast)
   Genes: lcl_JAAGAX010000005.1_prot_KAF2314744.1_3589

3. 5-methyltetrahydropteroyltri-L-glutamate:L-selenohomocysteine Se-methyltransferase, EC 2.1.1.14
   5-Methyltetrahydropteroyltri-L-glutamate + Selenohomocysteine -> Tetrahydropteroyltri-L-glutamate + L-Selenomethionine  (chloroplast)
   Genes: lcl_JAAGAX010000002.1_prot_KAF2322326.1_849 or lcl_JAAGAX010000008.1_prot_KAF2306898.1_379 or lcl_JAAGAX010000010.1_prot_KAF2300032.1_861 or lcl_JAAGAX010000016.1_prot_KAF2288130.1_2279

4. Se-methyl-L-selenocysteine methaneselenol-lyase (deaminating; pyruvate-forming), EC 4.4.1.1, 4.4.1.13
   H2O, water + Se-Methyl-L-selenocysteine -> Ammonia + Pyruvate + Methaneselenol  (chloroplast)
   Genes: lcl_JAAGAX010000005.1_prot_KAF2314744.1_3589

5. methaneselenol:NADP+ oxidoreductase, EC 1.8.1.9
   2 NADPH + 2 H+, proton + Methylselenic acid <-> 2 H2O, water + 2 NADP+ + Methaneselenol  (chloroplast)
   Genes: lcl_JAAGAX010000016.1_prot_KAF2289385.1_645

6. O3-Acetyl-L-serine acetate-lyase (adding hydrogen sulfide), EC 2.5.1.47
   O-Acetyl-L-serine + Hydrogen selenide -> Acetate + H+, proton + L-Selenocysteine  (chloroplast)
   Genes: GH714_030280

7. ATP:selenate adenylyltransferase, EC 2.7.7.4
   Adenosine 5-triphosphate + H+, proton + Selenate -> Diphosphate, Pyrophosphate + Adenylyl selenate  (chloroplast)
   Genes: GH714_020312 or lcl_JAAGAX010000001.1_prot_KAF2324679.1_964 or lcl_JAAGAX010000015.1_prot_KAF2290175.1_707
   Note: Imported from aragem model, gpr from Uniprot

Subsystem: Selenocompound metabolism